# Microbial metabolism in diverse environments - Streptococcus sp. KHUD_010
KEGG pathway stkh01120
Organism: Streptococcus sp. KHUD_010 (Prokaryotes > Bacteria > Bacilli > Streptococcus)
Projected from a reference pathway through KEGG orthologs, so not all of it need apply to this organism.
Only part of this genome's gene assignments is listed here.
Class: Pathway map

[Pentose phosphate pathway, oxidative phase, glucose-6P => ribulose-5P (module M00006, partly present)]
1) beta-D-Glucose 6-phosphate <=> D-Glucono-1,5-lactone 6-phosphate. beta-D-Glucose 6-phosphate + NADP+ <=> D-Glucono-1,5-lactone 6-phosphate + NADPH + H+ (R02736, EC 1.1.1.363, 1.1.1.49). Catalysed by glucose-6-phosphate 1-dehydrogenase: zwf (ABKA15_03310). Alternatively: beta-D-Glucose 6-phosphate + NAD+ <=> D-Glucono-1,5-lactone 6-phosphate + NADH + H+ (R10907, EC 1.1.1.363). Catalysed by glucose-6-phosphate 1-dehydrogenase: zwf.
2) D-Glucono-1,5-lactone 6-phosphate <=> 6-Phospho-D-gluconate. Reaction R02035.
3) 6-Phospho-D-gluconate <=> D-Ribulose 5-phosphate. 6-Phospho-D-gluconate + NADP+ <=> D-Ribulose 5-phosphate + CO2 + NADPH + H+ (R01528, EC 1.1.1.44). Catalysed by 6-phosphogluconate dehydrogenase: gndA (ABKA15_02410). Alternatively: 6-Phospho-D-gluconate + NAD+ <=> D-Ribulose 5-phosphate + CO2 + NADH + H+ (R10221, EC 1.1.1.343). Catalysed by 6-phosphogluconate dehydrogenase: gndA.

[Further reactions]
Acetyl-CoA <=> Malonyl-CoA. ATP + Acetyl-CoA + HCO3- <=> ADP + Orthophosphate + Malonyl-CoA (R00742, EC 6.4.1.2). Catalysed by acetyl-CoA carboxylase carboxyl transferase subunit beta: accD (ABKA15_07890).
Acetaldehyde <=> Acetyl-CoA. Acetaldehyde + CoA + NAD+ <=> Acetyl-CoA + NADH + H+ (R00228, EC 1.2.1.10). Catalysed by acetaldehyde dehydrogenase / alcohol dehydrogenase: adhE (ABKA15_08890).
Phosphoenolpyruvate <=> Oxaloacetate. Orthophosphate + Oxaloacetate <=> H2O + Phosphoenolpyruvate + CO2 (R00345, EC 4.1.1.31). Catalysed by phosphoenolpyruvate carboxylase: ppc (ABKA15_03205).
2-Oxoglutarate <=> L-Glutamate. L-Glutamate + NADP+ + H2O <=> 2-Oxoglutarate + Ammonia + NADPH + H+ (R00248, EC 1.4.1.4). Catalysed by glutamate dehydrogenase (NADP+): gdhA (ABKA15_08265).
3-Phospho-D-glyceroyl phosphate <=> D-Glyceraldehyde 3-phosphate. D-Glyceraldehyde 3-phosphate + Orthophosphate + NAD+ <=> 3-Phospho-D-glyceroyl phosphate + NADH + H+ (R01061, EC 1.2.1.12). Catalysed by glyceraldehyde 3-phosphate dehydrogenase (phosphorylating): gap (ABKA15_01075).
D-Glyceraldehyde 3-phosphate <=> Glycerone phosphate (R01015, EC 5.3.1.1). Catalysed by triosephosphate isomerase (TIM): tpiA (ABKA15_03230).
D-Ribose 5-phosphate <=> D-Ribulose 5-phosphate (R01056, EC 5.3.1.6). Catalysed by ribose 5-phosphate isomerase A: rpiA (ABKA15_05845).
D-Fructose 6-phosphate <=> D-Fructose 1,6-bisphosphate. ATP + D-Fructose 6-phosphate <=> ADP + D-Fructose 1,6-bisphosphate (R00756, EC 2.7.1.11). Catalysed by 6-phosphofructokinase 1: pfkA (ABKA15_05325).
Pyruvate <=> Phosphoenolpyruvate. ATP + Pyruvate <=> ADP + Phosphoenolpyruvate (R00200, EC 2.7.1.40). Catalysed by pyruvate kinase: pyk (ABKA15_05320).
Pyruvate <=> Acetyl-CoA. Pyruvate + CoA + NAD+ <=> Acetyl-CoA + CO2 + NADH + H+ (R00209, EC 1.2.1.104). Catalysed by dihydrolipoyl dehydrogenase: lpdA (ABKA15_04250).
Pyruvate <=> Acetyl-CoA. Acetyl-CoA + Formate <=> CoA + Pyruvate (R00212, EC 2.3.1.54). Catalysed by formate C-acetyltransferase: pflB (ABKA15_08325).
2-Oxoglutarate <=> Succinyl-CoA. 2-Oxoglutarate + CoA + NAD+ <=> Succinyl-CoA + CO2 + NADH + H+ (R08549, EC 1.2.1.105). Catalysed by dihydrolipoyl dehydrogenase: lpdA.
L-Serine <=> O-Acetyl-L-serine. L-Serine + Acetyl-CoA <=> O-Acetyl-L-serine + CoA (R00586, EC 2.3.1.30). Catalysed by serine O-acetyltransferase: cysE (ABKA15_01765).
Hydrogen sulfide + O-Acetyl-L-serine <=> Acetate + L-Cysteine. O-Acetyl-L-serine + Hydrogen sulfide <=> L-Cysteine + Acetate (R00897, EC 2.5.1.47). Catalysed by cysteine synthase: cysK (ABKA15_07250).
Ethanol <=> Acetaldehyde. Ethanol + NAD+ <=> Acetaldehyde + NADH + H+ (R00754, EC 1.1.1.1). Catalysed by acetaldehyde dehydrogenase / alcohol dehydrogenase: adhE.
Butanal <=> Butanoyl-CoA. Butanal + CoA + NAD+ <=> Butanoyl-CoA + NADH + H+ (R01172, EC 1.2.1.10). Catalysed by acetaldehyde dehydrogenase / alcohol dehydrogenase: adhE.
2,3,4,5-Tetrahydrodipicolinate <=> (2S,4S)-4-Hydroxy-2,3,4,5-tetrahydrodipicolinate. 2,3,4,5-Tetrahydrodipicolinate + NAD+ + H2O <=> (2S,4S)-4-Hydroxy-2,3,4,5-tetrahydrodipicolinate + NADH + H+ (R04198, EC 1.17.1.8). Catalysed by 4-hydroxy-tetrahydrodipicolinate reductase: dapB (ABKA15_05460).
2,3,4,5-Tetrahydrodipicolinate <=> (2S,4S)-4-Hydroxy-2,3,4,5-tetrahydrodipicolinate. 2,3,4,5-Tetrahydrodipicolinate + NADP+ + H2O <=> (2S,4S)-4-Hydroxy-2,3,4,5-tetrahydrodipicolinate + NADPH + H+ (R04199, EC 1.17.1.8). Catalysed by 4-hydroxy-tetrahydrodipicolinate reductase: dapB.
2,3,4,5-Tetrahydrodipicolinate <=> N-Succinyl-2-L-amino-6-oxoheptanedioate. Succinyl-CoA + 2,3,4,5-Tetrahydrodipicolinate + H2O <=> CoA + N-Succinyl-2-L-amino-6-oxoheptanedioate (R04365, EC 2.3.1.117). Catalysed by 2,3,4,5-tetrahydropyridine-2,6-dicarboxylate N-succinyltransferase: dapD (ABKA15_01185).
trans-3-Chloro-2-propene-1-ol <=> trans-3-Chloroallyl aldehyde. trans-3-Chloro-2-propene-1-ol + NAD+ <=> trans-3-Chloroallyl aldehyde + NADH + H+ (R05233, EC 1.1.1.1). Catalysed by acetaldehyde dehydrogenase / alcohol dehydrogenase: adhE.
cis-3-Chloro-2-propene-1-ol <=> cis-3-Chloroallyl aldehyde. cis-3-Chloro-2-propene-1-ol + NAD+ <=> cis-3-Chloroallyl aldehyde + NADH + H+ (R05234, EC 1.1.1.1). Catalysed by acetaldehyde dehydrogenase / alcohol dehydrogenase: adhE.
1-Hydroxymethylnaphthalene <=> 1-Naphthaldehyde. 1-Hydroxymethylnaphthalene + NAD+ <=> 1-Naphthaldehyde + NADH + H+ (R06917, EC 1.1.1.1). Catalysed by acetaldehyde dehydrogenase / alcohol dehydrogenase: adhE.
(2-Naphthyl)methanol <=> 2-Naphthaldehyde. (2-Naphthyl)methanol + NAD+ <=> 2-Naphthaldehyde + NADH + H+ (R06927, EC 1.1.1.1). Catalysed by acetaldehyde dehydrogenase / alcohol dehydrogenase: adhE.
